# Teichoic acid biosynthesis - Bacillus velezensis UCMB5033
KEGG pathway bama00552
Organism: Bacillus velezensis UCMB5033 (Prokaryotes > Bacteria > Bacilli > Bacillus)
Genes are placed on KEGG's reference pathway by orthology. The organism may not use every step.
Class: Metabolism > Glycan biosynthesis and metabolism

[Reactions]
  di-trans,poly-cis-Undecaprenyl diphosphate => di-trans,poly-cis-Undecaprenyl phosphate. di-trans,poly-cis-Undecaprenyl diphosphate + H2O <=> di-trans,poly-cis-Undecaprenyl phosphate + Orthophosphate (R05627, EC 3.6.1.27). Catalysed by undecaprenyl-diphosphatase: uppP (RBAU_2950); undecaprenyl-diphosphatase: bcrC (RBAU_3505).
  UDP-N-acetyl-D-glucosamine + di-trans,poly-cis-Undecaprenyl phosphate => beta-GlcNAc-P-undecaprenol. UDP-N-acetyl-D-glucosamine + di-trans,poly-cis-Undecaprenyl phosphate <=> UDP + beta-GlcNAc-P-undecaprenol (R12808). Catalysed by lipoteichoic acid polyisoprenyl-phosphate beta-N-acetylglucosaminyltransferase: csbB (RBAU_0842).
  beta-GlcNAc-P-undecaprenol + Polyglycerolphosphate lipoteichoic acid => (DAG)1 (Glc)2 (GlcNAc)1 (Gro)2 (*)1 (P)2. n beta-GlcNAc-P-undecaprenol + Polyglycerolphosphate lipoteichoic acid <=> n di-trans,poly-cis-Undecaprenyl phosphate + G13185 (R12811). Catalysed by lipoteichoic acid glycosylation protein: yfhO (RBAU_0843).
  D-Alanine + (DAG)1 (Glc)2 (GlcNAc)1 (Gro)2 (*)1 (P)2 => (Ala)1 (DAG)1 (Glc)2 (GlcNAc)1 (Gro)2 (*)1 (P)2. ATP + D-Alanine + G13185 <=> AMP + Diphosphate + G13186 (R12812, EC 6.1.1.13). Catalysed by D-alanine--poly(phosphoribitol) ligase subunit 1: dltA (RBAU_3699); membrane protein involved in D-alanine export: dltB (RBAU_3700); D-alanine transfer protein: dltD (RBAU_3702); D-alanine--poly(phosphoribitol) ligase subunit 2: dltC (RBAU_3701).
  D-Alanine + (DAG)1 (Gal)2 (Glc)1 (Gro)2 (*)1 (P)2 => (Ala)1 (DAG)1 (Gal)2 (Glc)1 (Gro)2 (*)1 (P)2. ATP + D-Alanine + G13192 <=> AMP + Diphosphate + G13193 (R12904, EC 6.1.1.13). Catalysed by D-alanine--poly(phosphoribitol) ligase subunit 1: dltA; membrane protein involved in D-alanine export: dltB; D-alanine transfer protein: dltD; D-alanine--poly(phosphoribitol) ligase subunit 2: dltC.
  UDP-N-acetyl-D-glucosamine + di-trans,poly-cis-Undecaprenyl phosphate => N-Acetyl-alpha-D-glucosaminyl-diphospho-ditrans,octacis-undecaprenol. UDP-N-acetyl-D-glucosamine + di-trans,poly-cis-Undecaprenyl phosphate <=> N-Acetyl-alpha-D-glucosaminyl-diphospho-ditrans,octacis-undecaprenol + UMP (R12859, EC 2.7.8.33). Catalysed by UDP-GlcNAc:undecaprenyl-phosphate/decaprenyl-phosphate GlcNAc-1-phosphate transferase: tagO (RBAU_3407).
  N-Acetyl-alpha-D-glucosaminyl-diphospho-ditrans,octacis-undecaprenol + UDP-N-acetyl-D-mannosamine => N-Acetyl-beta-D-mannosaminyl-(1->4)-N-acetyl-alpha-D-glucosaminyl-diphospho-ditrans,octacis-undecaprenol. UDP-N-acetyl-D-mannosamine + N-Acetyl-alpha-D-glucosaminyl-diphospho-ditrans,octacis-undecaprenol <=> N-Acetyl-beta-D-mannosaminyl-(1->4)-N-acetyl-alpha-D-glucosaminyl-diphospho-ditrans,octacis-undecaprenol + UDP (R06129, EC 2.4.1.187). Catalysed by N-acetylglucosaminyldiphosphoundecaprenol N-acetyl-beta-D-mannosaminyltransferase: tagA (RBAU_3428).
  N-Acetyl-beta-D-mannosaminyl-(1->4)-N-acetyl-alpha-D-glucosaminyl-diphospho-ditrans,octacis-undecaprenol + CDP-glycerol => 4-O-[(2R)-1-Glycerophospho]-N-acetyl-beta-D-mannosaminyl-(1->4)-N-acetyl-alpha-D-glucosaminyl-diphospho-ditrans,octacis-undecaprenol. CDP-glycerol + N-Acetyl-beta-D-mannosaminyl-(1->4)-N-acetyl-alpha-D-glucosaminyl-diphospho-ditrans,octacis-undecaprenol <=> CMP + 4-O-[(2R)-1-Glycerophospho]-N-acetyl-beta-D-mannosaminyl-(1->4)-N-acetyl-alpha-D-glucosaminyl-diphospho-ditrans,octacis-undecaprenol (R12860, EC 2.7.8.44). Catalysed by teichoic acid glycerol-phosphate primase: tagB (RBAU_3429).
  CDP-glycerol + 4-O-[(2R)-1-Glycerophospho]-N-acetyl-beta-D-mannosaminyl-(1->4)-N-acetyl-alpha-D-glucosaminyl-diphospho-ditrans,octacis-undecaprenol => PolyGroP-WTA. n CDP-glycerol + 4-O-[(2R)-1-Glycerophospho]-N-acetyl-beta-D-mannosaminyl-(1->4)-N-acetyl-alpha-D-glucosaminyl-diphospho-ditrans,octacis-undecaprenol <=> n CMP + PolyGroP-WTA (R12861, EC 2.7.8.12). Catalysed by CDP-glycerol glycerophosphotransferase: tagF (RBAU_3424).
  D-Alanine + alpha-Glycosylated WTA => (Ala)1 (Glc)1 (GlcNAc)1 (Gro)2 (ManNAc)1 (*)1 (P)2 (PP-Und)1. ATP + D-Alanine + alpha-Glycosylated WTA <=> AMP + Diphosphate + G13180 (R12863, EC 6.1.1.13). Catalysed by D-alanine--poly(phosphoribitol) ligase subunit 1: dltA; membrane protein involved in D-alanine export: dltB; D-alanine transfer protein: dltD; D-alanine--poly(phosphoribitol) ligase subunit 2: dltC.
  D-Alanine + beta-Glycosylated WTA => (Ala)1 (Glc)1 (GlcNAc)1 (Gro)1 (ManNAc)1 (Rib-ol)2 (*)1 (P)3 (PP-Und)1. ATP + D-Alanine + beta-Glycosylated WTA <=> AMP + Diphosphate + G13171 (R12867, EC 6.1.1.13). Catalysed by D-alanine--poly(phosphoribitol) ligase subunit 1: dltA; membrane protein involved in D-alanine export: dltB; D-alanine transfer protein: dltD; D-alanine--poly(phosphoribitol) ligase subunit 2: dltC.
  D-Alanine + alpha-O-GlcNAcylated WTA => (Ala)1 (GlcNAc)2 (Gro)2 (ManNAc)1 (Rib-ol)1 (*)1 (P)3 (PP-Und)1. ATP + D-Alanine + alpha-O-GlcNAcylated WTA <=> AMP + Diphosphate + G13175 (R12871, EC 6.1.1.13). Catalysed by D-alanine--poly(phosphoribitol) ligase subunit 1: dltA; membrane protein involved in D-alanine export: dltB; D-alanine transfer protein: dltD; D-alanine--poly(phosphoribitol) ligase subunit 2: dltC.
  D-Alanine + beta-O-GlcNAcylated WTA => (Ala)1 (GlcNAc)2 (Gro)2 (ManNAc)1 (Rib-ol)1 (*)1 (P)3 (PP-Und)1. ATP + D-Alanine + beta-O-GlcNAcylated WTA <=> AMP + Diphosphate + G13177 (R12873, EC 6.1.1.13). Catalysed by D-alanine--poly(phosphoribitol) ligase subunit 1: dltA; membrane protein involved in D-alanine export: dltB; D-alanine transfer protein: dltD; D-alanine--poly(phosphoribitol) ligase subunit 2: dltC.
  D-Alanine + (GlcNAc)2 (Gro)2 (ManNAc)1 (Rib-ol)1 (*)1 (P)3 (PP-Und)1 => (Ala)1 (GlcNAc)2 (Gro)2 (ManNAc)1 (Rib-ol)1 (*)1 (P)3 (PP-Und)1. ATP + D-Alanine + G13178 <=> AMP + Diphosphate + G13179 (R12875, EC 6.1.1.13). Catalysed by D-alanine--poly(phosphoribitol) ligase subunit 1: dltA; membrane protein involved in D-alanine export: dltB; D-alanine transfer protein: dltD; D-alanine--poly(phosphoribitol) ligase subunit 2: dltC.
  UDP-D-glucose + 1,2-Diacyl-sn-glycerol => beta-Glc-DAG. UDP-D-glucose + 1,2-Diacyl-sn-glycerol <=> UDP + beta-Glc-DAG (R12898, EC 2.4.1.315). Catalysed by processive 1,2-diacylglycerol beta-glucosyltransferase: ugtP (RBAU_1970).
  UDP-D-glucose + beta-Glc-DAG => Glc2-DAG. UDP-D-glucose + beta-Glc-DAG <=> UDP + Glc2-DAG (R12899, EC 2.4.1.315). Catalysed by processive 1,2-diacylglycerol beta-glucosyltransferase: ugtP.
  Phosphatidylglycerol + Glc2-DAG => GroP-Glc2DAG. Phosphatidylglycerol + Glc2-DAG <=> 1,2-Diacyl-sn-glycerol + GroP-Glc2DAG (R12900, EC 2.7.8.20). Catalysed by lipoteichoic acid synthase: yfnI (RBAU_0723), ltaS (RBAU_0768), ltaSP (RBAU_3180).
  Phosphatidylglycerol + GroP-Glc2DAG => Polyglycerolphosphate lipoteichoic acid. n Phosphatidylglycerol + GroP-Glc2DAG <=> n 1,2-Diacyl-sn-glycerol + Polyglycerolphosphate lipoteichoic acid (R12901). Catalysed by lipoteichoic acid synthase: yfnI, ltaS, ltaSP.
  Phosphatidylglycerol + GroP-Gal-Glc-DAG => Polyglycerolphosphate lipoteichoic acid. n Phosphatidylglycerol + GroP-Gal-Glc-DAG <=> n 1,2-Diacyl-sn-glycerol + Polyglycerolphosphate lipoteichoic acid (R12813). Catalysed by lipoteichoic acid synthase: yfnI, ltaS, ltaSP.

[Other genes on the map]
  yvhJ (RBAU_3406): putative membrane bound transcriptional regulator [K01005; EC 2.7.8.-]
  lytR (RBAU_3419): Transcriptional regulator lytR [K01005; EC 2.7.8.-]
  ywtF (RBAU_3437): putative transcriptional regulator [K01005; EC 2.7.8.-]
